Pantothenate and CoA biosynthesis in Mycobacterium canettii CIPT 140070008
Subsystem of Path2Models BMID000000142729, a genome-scale metabolic model of Mycobacterium canettii CIPT 140070008. It holds 19 reactions and 20 genes.
The model assigns no subsystems; reactions are grouped by the KEGG pathway of their KEGG reaction, so a group may be only a fragment of its pathway. Arrows are two-way because the pipeline did not curate directions.

reaction | equation | compartment | EC | gene rule | PMID
pyruvate:pyruvate acetaldehydetransferase (decarboxylating) | H(+) + 2 pyruvate ⇌ CO(2) + 2-acetyllactate | intracellular | 2.2.1.6, 4.1.3.18 | BN43_30958 or BN43_40715 or BN43_40716 or BN43_70137 or BN43_90003 | -
2,3-Dihydroxy-3-methylbutanoate:NADP+ oxidoreductase (isomerizing) | H(+) + 2-acetyllactate + NADPH ⇌ NADP(+) + 2,3-dihydroxy-3-methylbutanoate | intracellular | 1.1.1.86 | BN43_40714 | -
2,3-Dihydroxy-3-methylbutanoate hydro-lyase | 2,3-dihydroxy-3-methylbutanoate ⇌ H2O + 3-methyl-2-oxobutanoate | intracellular | 4.2.1.9 | BN43_10215 | -
L-Valine:2-oxoglutarate aminotransferase | 3-methyl-2-oxobutanoate + L-glutamate ⇌ L-valine zwitterion + 2-oxoglutarate | intracellular | 2.6.1.42, 2.6.1.6 | BN43_31444 or BN43_10372 | -
5,10-Methylenetetrahydrofolate:3-methyl-2-oxobutanoate hydroxymethyltransferase | (6R)-5,10-methylenetetrahydrofolate + H2O + 3-methyl-2-oxobutanoate ⇌ (6S)-5,6,7,8-tetrahydrofolate + 2-dehydropantoate | intracellular | 2.1.2.11 | BN43_31463 | -
(R)-Pantoate:NADP+ 2-oxidoreductase | H(+) + NADPH + 2-dehydropantoate ⇌ NADP(+) + (R)-pantoate | intracellular | 1.1.1.169 | BN43_40246 | -
(R)-Pantoate:beta-alanine ligase (AMP-forming) | H(+) + diphosphate(3-) + AMP + (R)-pantothenate ⇌ beta-alanine zwitterion + ATP + (R)-pantoate | intracellular | 6.3.2.1 | BN43_90102 | -
L-aspartate 1-carboxy-lyase (beta-alanine-forming) | H(+) + L-aspartate(1-) ⇌ CO(2) + beta-alanine zwitterion | intracellular | 4.1.1.11, 4.1.1.15 | BN43_70099 or BN43_90101 | -
Pantothenate amidohydrolase | H2O + (R)-pantothenate ⇌ beta-alanine zwitterion + (R)-pantoate | intracellular | 3.5.1.22 | BN43_90102 | -
N-[(R)-4'-Phosphopantothenoyl]-L-cysteine carboxy-lyase | H(+) + N-[(R)-4-phosphonatopantothenoyl]-L-cysteinate ⇌ CO(2) + D-pantetheine 4'-phosphate | intracellular | 4.1.1.36 | BN43_30499 | -
ATP:pantothenate 4'-phosphotransferase | H(+) + D-pantetheine 4'-phosphate + ADP ⇌ pantetheine + ATP | intracellular | 2.7.1.33, 2.7.1.34 | BN43_30148 or BN43_90100 | -
ATP:pantetheine-4'-phosphate adenylyltransferase | H(+) + ATP + D-pantetheine 4'-phosphate ⇌ diphosphate(3-) + 3'-dephospho-CoA(2-) | intracellular | 2.7.7.3 | BN43_40674 | -
ATP:dephospho-CoA 3'-phosphotransferase | H(+) + CoA + ADP ⇌ ATP + 3'-dephospho-CoA(2-) | intracellular | 2.7.1.24 | BN43_30748 | -
Dephospho-CoA nucleotidohydrolase | H2O + 3'-dephospho-CoA(2-) ⇌ 2 H(+) + AMP + D-pantetheine 4'-phosphate | intracellular | 3.6.1.9 | BN43_40674 | -
(R)-4'-Phosphopantothenate:L-cysteine ligase | H(+) + diphosphate(3-) + AMP + N-[(R)-4-phosphonatopantothenoyl]-L-cysteinate ⇌ ATP + (R)-4'-phosphopantothenate + L-cysteine zwitterion | intracellular | 6.3.2.5 | BN43_30499 | -
(R)-4'-Phosphopantothenate:L-cysteine ligase | (R)-4'-phosphopantothenate + L-cysteine zwitterion + CTP(3-) ⇌ H(+) + diphosphate(3-) + CMP + N-[(R)-4-phosphonatopantothenoyl]-L-cysteinate | intracellular | 6.3.2.5 | BN43_30499 | -
ATP:pantothenate 4'-phosphotransferase | H(+) + N-[(R)-4-phosphonatopantothenoyl]-L-cysteinate + ADP ⇌ ATP + N-[(R)-pantothenoyl]-L-cysteinate | intracellular | 2.7.1.33 | BN43_30148 or BN43_90100 | -
ATP:pantothenate 4'-phosphotransferase | H(+) + (R)-4'-phosphopantothenate + ADP ⇌ ATP + (R)-pantothenate | intracellular | 2.7.1.33 | BN43_30148 or BN43_90100 | -
CoA:apo-[acyl-carrier-protein] pantetheinephosphotransferase | CoA + apo-[acyl-carrier protein] ⇌ adenosine 3',5'-bisphosphate + holo-[acyl-carrier protein] | intracellular | 2.7.8.-, 2.7.8.7 | BN43_40190 | -

Genes: BN43_31444, BN43_10372, BN43_10215, BN43_30958, BN43_40715, BN43_40716, BN43_70137, BN43_90003, BN43_90102, BN43_70099, BN43_90101, BN43_30748, BN43_40190, BN43_30148, BN43_90100, BN43_30499, BN43_40246, BN43_31463, BN43_40714, BN43_40674